Nicotinate and nicotinamide metabolism in Lactobacillus johnsonii
Subsystem of Lactobacillus johnsonii strain An197 (Tjmoutinho/Lactobacillus), a genome-scale metabolic model of Lactobacillus johnsonii. It holds 8 reactions and 7 genes.
The model file names no subsystems; reactions are grouped by the subsystem or pathway that their identifiers have in BiGG, VMH, KEGG or MetaCyc, so a group may be only a fragment of its pathway.

1. Nicotinamide amidohydrolase, EC 3.5.1.19, 3.5.1.4
   H2O + Nicotinamide -> NH3 + Niacin  (cytosol)
   Genes: 33959_._305_._peg_._1025

2. Nicotinate D-ribonucleotide:diphosphate phosphoribosyltransferase, EC 2.4.2.11
   PPi + Nicotinate ribonucleotide <-> PRPP + Niacin  (cytosol)
   Genes: 33959_._305_._peg_._38

3. Nicotinate-nucleotide:pyrophosphate phosphoribosyltransferase (carboxylating), EC 2.4.2.19
   H+ + PRPP + Quinolinate -> CO2 + PPi + Nicotinate ribonucleotide  (cytosol)
   Genes: 33959_._305_._peg_._1523

4. ATP:nicotinamide-nucleotide adenylyltransferase, EC 2.7.7.1, 2.7.7.18
   ATP + Nicotinate ribonucleotide <-> PPi + Deamido-NAD  (cytosol)
   Genes: 33959_._305_._peg_._127 or 33959_._305_._peg_._127

5. deamido-NAD+:ammonia ligase (AMP-forming), EC 6.3.1.5, 6.3.5.1
   ATP + NH3 + Deamido-NAD -> NAD + PPi + AMP + 2 H+  (cytosol)
   Genes: 33959_._305_._peg_._39

6. ATP:N-ribosylnicotinamide 5'-phosphotransferase, EC 2.7.1.22
   ATP + N-Ribosylnicotinamide <-> ADP + H+ + Nicotinamide ribonucleotide  (cytosol)
   Genes: 33959_._305_._peg_._1304

7. ATP:nicotinamide-nucleotide adenylyltransferase, EC 2.7.7.1, 2.7.7.18
   ATP + Nicotinamide ribonucleotide <-> NAD + PPi  (cytosol)
   Genes: 33959_._305_._peg_._127

8. ATP:NAD+ 2'-phosphotransferase, EC 2.7.1.23
   ATP + NAD <-> NADP + ADP + H+  (cytosol)
   Genes: 33959_._305_._peg_._177

Genes: 33959_._305_._peg_._1523, 33959_._305_._peg_._1025, 33959_._305_._peg_._127, 33959_._305_._peg_._38, 33959_._305_._peg_._1304, 33959_._305_._peg_._177, 33959_._305_._peg_._39